One subsystem of Path2Models BMID000000140418, a genome-scale metabolic model of Acetohalobium arabaticum (strain ATCC 49924 / DSM 5501 / Z-7288): 1 reaction and 1 gene.
The model assigns no subsystems; reactions are grouped by the KEGG pathway of their KEGG reaction, so a group may be only a fragment of its pathway. Arrows are two-way because the pipeline did not curate directions.

1. R05551, EC 3.5.1.4, 3.5.1.49
   H2O + acrylamide <-> acrylate + NH4(+)  (intracellular)
   Genes: MetaCyc_GHPK_2139_MONOMER
   KEGG R05551

Subsystem: Styrene degradation